Retinol metabolism in Nocardia farcinica IFM 10152
Subsystem of 247156.8 (emmamglass/ProbioticsAndWomensHealth), a genome-scale metabolic model of Nocardia farcinica IFM 10152. It holds 3 reactions and 20 genes.
The model file names no subsystems; reactions are grouped by the subsystem or pathway that their identifiers have in BiGG, VMH, KEGG or MetaCyc, so a group may be only a fragment of its pathway.
Gene identifiers with a prefix, such as nfa:NFA_34340, appear to be sequence matches in KEGG and can belong to other species.

reaction | equation | compartment | EC | gene rule | PMID
Retinol Dehydrogenase | Retinol + NAD <=> Retinal + NADH + H+ | cytosol | 1.1.1.1, 1.1.1.105 | nfa:NFA_34340 or rpy:Y013_06250 or plab:C6361_04185 or paru:CYR75_05220 or rpb:RPB_1148 or hya:HY04AAS1_1631 or nfa:NFA_35090 or msm:MSMEG_6616 or nfa:NFA_22650 or nfa:NFA_28910 or nfa:NFA_38820 or nfa:NFA_35620 or nfa:NFA_12770 or rha:RHA1_ro11170 or bts:Btus_1061 or dalk:DSCA_16220 or nfr:ERS450000_05423 or nfa:NFA_16040 | -
Retinol: Nadp+ Oxidoreductase | NADP + Retinol <=> NADPH + H+ + Retinal | cytosol | 1.1.1.-, 1.1.1.300 | mfu:LILAB_04435 or est:DN752_01525 | -
rxn11894 | 9-cis-Retinol + NADP <=> 9-cis-Retinal + NADPH + H+ | cytosol | 1.1.1.- | mfu:LILAB_04435 or est:DN752_01525 | -

Genes: nfa:NFA_34340, rpy:Y013_06250, plab:C6361_04185, paru:CYR75_05220, rpb:RPB_1148, hya:HY04AAS1_1631, nfa:NFA_35090, msm:MSMEG_6616, nfa:NFA_22650, nfa:NFA_28910, nfa:NFA_38820, nfa:NFA_35620, nfa:NFA_12770, rha:RHA1_ro11170, bts:Btus_1061, dalk:DSCA_16220, nfr:ERS450000_05423, nfa:NFA_16040, mfu:LILAB_04435, est:DN752_01525